Nicotinate and nicotinamide metabolism in Mycoplasmoides pneumoniae MAC
Subsystem of 1263835.4 (emmamglass/PATHGENN), a genome-scale metabolic model of Mycoplasmoides pneumoniae MAC. It holds 13 reactions and 8 genes.
The model file names no subsystems; reactions are grouped by the subsystem or pathway that their identifiers have in BiGG, VMH, KEGG or MetaCyc, so a group may be only a fragment of its pathway.
The model names genes by KEGG entries, such as mpn:MPN267. These are probably homologs, not this organism's own genes.

reaction | equation | compartment | EC | gene rule | PMID
rxn38696_c: Rxnbwi-19.X | ATP + NAD <=> NADP + ADP + H+ | cytosol | 2.7.1.23 | mpn:MPN267 | -
rxn01647_c: Nicotinate D-ribonucleoside:orthophosphate ribosyltransferase | Nicotinate D-ribonucleoside + Phosphate <=> H+ + Niacin + Ribose 1-phosphate | cytosol | 2.4.2.1 | mpm:MPNA0620 | -
rxn31946_c: Nicotinate Phosphoribosyltransferase | PPi + Nicotinate ribonucleotide <=> PRPP + Niacin | cytosol | 2.4.2.11 | aaxa:NCTC10138_01451 | -
rxn00941_c: Nicotinamide-D-Ribonucleotide:Diphosphate Phospho-Alpha-D-Ribosyltransferase | PRPP + Nicotinamide => PPi + Nicotinamide ribonucleotide | cytosol | 2.4.2.12 | mpn:MPN047 | -
rxn01669_c: Nicotinamide-D-ribonucleotide amidohydrolase | Nicotinamide ribonucleotide + H2O <=> Nicotinate ribonucleotide + NH3 | cytosol | 3.5.1.42 | mpm:MPNA2540 | -
rxn35310_c: Atp:Nicotinamide-Nucleotide Adenylyltransferase, Nucleus | ATP + Nicotinate ribonucleotide => PPi + Deamido-NAD | cytosol | 2.7.7.1, 2.7.7.18 | smf:Smon_0517 or mpm:MPNA3360 | -
rxn32216_c: Nad(+) Synthetase | Deamido-NAD + ATP + NH3 => NAD + PPi + AMP + 2 H+ | cytosol | 6.3.1.5, 6.3.5.1 | mpm:MPNA5620 | -
rxn02402_c: Nicotinate-Nucleotide:Pyrophosphate Phosphoribosyltransferase (Carboxylating) | CO2 + PPi + Nicotinate ribonucleotide => Quinolinate + H+ + PRPP | cytosol | 2.4.2.19 | - | -
rxn02988_c: Glycerone Phosphate:Iminosuccinate Alkyltransferase (Cyclizing) | 2 H2O + Phosphate + H+ + Quinolinate => Iminoaspartate + Glycerone-phosphate | cytosol | 2.5.1.72 | - | -
rxn35311_c: Atp:Nicotinamide-Nucleotide Adenylyltransferase, Nucleus | ATP + Nicotinamide ribonucleotide <=> NAD + PPi | cytosol | 2.7.7.1, 2.7.7.18 | smf:Smon_0517 or mpm:MPNA3360 | -
rxn01671_c: ATP:N-ribosylnicotinamide 5'-phosphotransferase | ATP + N-Ribosylnicotinamide <=> ADP + H+ + Nicotinamide ribonucleotide | cytosol | 2.7.1.22 | smf:Smon_0517 | -
rxn01646_c: N-Ribosylnicotinamide:orthophosphate ribosyltransferase | N-Ribosylnicotinamide + Phosphate <=> Nicotinamide + H+ + Ribose 1-phosphate | cytosol | 2.4.2.1 | mpm:MPNA0620 | -
rxn00938_c: Nicotinamide amidohydrolase | H2O + Nicotinamide => Niacin + NH3 | cytosol | 3.5.1.19, 3.5.1.4 | - | -

Genes: mpm:MPNA2540, aaxa:NCTC10138_01451, mpn:MPN267, mpm:MPNA5620, mpm:MPNA0620, smf:Smon_0517, mpm:MPNA3360, mpn:MPN047